One subsystem of 1055531.3 (emmamglass/PATHGENN), a genome-scale metabolic model of Helicobacter pylori Aklavik117: 6 reactions and 6 genes.
The model file names no subsystems; reactions are grouped by the subsystem or pathway that their identifiers have in BiGG, VMH, KEGG or MetaCyc, so a group may be only a fragment of its pathway.
Identifiers like hpya:HPAKL117_03185 are KEGG genes, often of other species, which seem to stand in for this genome's matching genes.

reaction | equation | compartment | EC | gene rule | PMID
Phenylalanine Transaminase | Phenylpyruvate + L-Glutamate <-> L-Phenylalanine + 2-Oxoglutarate | cytosol | 2.6.1.1, 2.6.1.5, 2.6.1.57 | hpya:HPAKL117_03185 | -
2-phenylacetamide amidohydrolase | 2-Phenylacetamide + H2O + H+ <-> PACT + NH3 | cytosol | 3.5.1.4 | vei:Veis_0353 or heg:HPGAM_01645 | -
Phenylacetate-Coa Ligase | ATP + CoA + PACT -> Phenylacetyl-CoA + PPi + AMP + 2 H+ | cytosol | 6.2.1.30 | dwd:DSCW_47150 | -
2-hydroxy-6-ketononotrienedioate hydrolase | 2-Hydroxy-6-ketononatrienedioate + H2O -> H+ + Fumarate + Oxopent-4-enoate | cytosol | 3.7.1.-, 3.7.1.14 | crx:CRECT_1183 | -
2-oxopent-4-enoate hydratase | Oxopent-4-enoate + H2O <-> 4-Hydroxy-2-oxovalerate | cytosol | 4.2.1.80 | ebw:BWG_0239 | -
2-Hydroxy-6-Oxonona-2,4-Diene-1,9-Dioate Succinylhydrolase | 2-Hydroxy-6-oxonona-2,4-diene-1,9-dioate + H2O -> Succinate + H+ + Oxopent-4-enoate | cytosol | 3.7.1.-, 3.7.1.14 | crx:CRECT_1183 | -

Genes: ebw:BWG_0239, hpya:HPAKL117_03185, vei:Veis_0353, heg:HPGAM_01645, crx:CRECT_1183, dwd:DSCW_47150

Subsystem: Phenylalanine metabolism